Glyoxylate Metabolism in Escherichia coli (genome 562.61705)
Subsystem of BiGGr 562_61705, a genome-scale metabolic model of Escherichia coli (genome 562.61705). It holds 5 reactions and 4 genes.
The model file names no subsystems; reactions are grouped by the subsystem or pathway that their identifiers have in BiGG, VMH, KEGG or MetaCyc, so a group may be only a fragment of its pathway.

- ATP(4-) + D-glycerate => 3-phosphonato-D-glycerate(3-) + ADP(3-) + hydron in the cytosol. glycerate kinase (EC 2.7.1.31), encoded by FDFLGJJA_01234. Rhea 23516.
- 2 glyoxylate + hydron => 2-hydroxy-3-oxopropanoate + CO2 in the cytosol. glyoxalate carboligase (EC 4.1.1.47), encoded by FDFLGJJA_01228. Rhea 10136.
- glyoxylate + hydron + NADH(2-) => glycolate + NAD(1-) in the cytosol. Glycolate dehydrogenase (NAD) (EC 1.1.1.26, 1.1.1.29, 1.1.1.79), encoded by FDFLGJJA_04422 or FDFLGJJA_01690. Rhea 18229.
- glyoxylate + hydron + NADPH(4-) => glycolate + NADP(3-) in the cytosol. Glycolate dehydrogenase (NADP) (EC 1.1.1.79), encoded by FDFLGJJA_01690 or FDFLGJJA_04422. Rhea 10992.
- dehydroglycinate + H2O + hydron => glyoxylate + ammonium in the cytosol. Dehydroglycine Hydratase, spontaneous (no gene). Rhea 33347.

Genes: FDFLGJJA_01228, FDFLGJJA_04422, FDFLGJJA_01690, FDFLGJJA_01234